# Glycine, serine and threonine metabolism - Sinorhizobium meliloti 1021
KEGG pathway sme00260
Organism: Sinorhizobium meliloti 1021 (Prokaryotes > Bacteria > Alphaproteobacteria > Sinorhizobium)
Genes are placed on KEGG's reference pathway by orthology. The organism may not use every step.
Class: Metabolism > Amino acid metabolism

[Threonine biosynthesis, aspartate => homoserine => threonine (module M00018, complete in this genome)]
1) L-Aspartate => 4-Phospho-L-aspartate. ATP + L-Aspartate <=> ADP + 4-Phospho-L-aspartate (R00480, EC 2.7.2.4). Catalysed by aspartate kinase: lysC (SMc02438).
2) 4-Phospho-L-aspartate => L-Aspartate 4-semialdehyde. L-Aspartate 4-semialdehyde + Orthophosphate + NADP+ <=> 4-Phospho-L-aspartate + NADPH + H+ (R02291, EC 1.2.1.11). Catalysed by aspartate-semialdehyde dehydrogenase: asd (SMc04410).
3) L-Aspartate 4-semialdehyde <=> L-Homoserine. L-Homoserine + NAD+ <=> L-Aspartate 4-semialdehyde + NADH + H+ (R01773, EC 1.1.1.3). Catalysed by homoserine dehydrogenase: thrA (SMc00293). Alternatively: L-Homoserine + NADP+ <=> L-Aspartate 4-semialdehyde + NADPH + H+ (R01775, EC 1.1.1.3). Catalysed by homoserine dehydrogenase: thrA.
4) L-Homoserine => O-Phospho-L-homoserine. ATP + L-Homoserine <=> ADP + O-Phospho-L-homoserine (R01771, EC 2.7.1.39). Catalysed by homoserine kinase type II: thrB (SMc00017).
5) O-Phospho-L-homoserine => L-Threonine. O-Phospho-L-homoserine + H2O <=> L-Threonine + Orthophosphate (R01466, EC 4.2.3.1). Catalysed by threonine synthase: thrC1 (SMc00077).

[Betaine degradation, bacteria, betaine => pyruvate (module M00975, complete in this genome)]
1) Betaine => N,N-Dimethylglycine. Betaine + NADH + H+ + Oxygen <=> N,N-Dimethylglycine + NAD+ + Formaldehyde + H2O (R13016, EC 1.14.13.251). Catalysed by glycine betaine monooxygenase A: SMc00982; glycine betaine monooxygenase B: SMc00981.
2) N,N-Dimethylglycine => Sarcosine. N,N-Dimethylglycine + Tetrahydrofolate + Electron-transferring flavoprotein <=> Sarcosine + 5,10-Methylenetetrahydrofolate + Reduced electron-transferring flavoprotein (R01565, EC 1.5.8.4). Catalysed by dimethylglycine dehydrogenase: SMa1483, SMc01663.
3) Sarcosine => Glycine. Sarcosine + H2O + Oxygen <=> Glycine + Formaldehyde + Hydrogen peroxide (R00610, EC 1.5.3.1). Catalysed by sarcosine oxidase, subunit alpha: soxA2 (SMc03931); sarcosine oxidase, subunit beta: soxB2 (SMc03933); sarcosine oxidase, subunit delta: soxD2 (SMc03932); sarcosine oxidase, subunit gamma: soxG2 (SMc03930). Alternatively: Sarcosine + Tetrahydrofolate + Oxygen <=> Glycine + 5,10-Methylenetetrahydrofolate + Hydrogen peroxide (R12967, EC 1.5.3.24). Catalysed by sarcosine oxidase, subunit alpha: soxA2; sarcosine oxidase, subunit beta: soxB2; sarcosine oxidase, subunit delta: soxD2; sarcosine oxidase, subunit gamma: soxG2.
4) Glycine <=> L-Serine. 5,10-Methylenetetrahydrofolate + Glycine + H2O <=> Tetrahydrofolate + L-Serine (R00945, EC 2.1.2.1). Catalysed by glycine hydroxymethyltransferase: glyA2 (SMa2135), glyA1 (SMc01770).
5) L-Serine => Pyruvate. L-Serine <=> Pyruvate + Ammonia (R00220, EC 4.3.1.17, 4.3.1.19). Catalysed by L-serine dehydratase: sda (SMc01256); threonine dehydratase: eutB (SM_b20432), SMa1872, ilvA (SMc00936).

[Ectoine degradation, ectoine => aspartate (module M00919, complete in this genome)]
1) Ectoine => N(alpha)-Acetyl-L-2,4-diaminobutyrate. Ectoine + H2O <=> N(alpha)-Acetyl-L-2,4-diaminobutyrate (R09800, EC 3.5.4.44). Catalysed by ectoine hydrolase: eutD (SM_b20434).
2) N(alpha)-Acetyl-L-2,4-diaminobutyrate => L-2,4-Diaminobutanoate. N(alpha)-Acetyl-L-2,4-diaminobutyrate + H2O <=> L-2,4-Diaminobutanoate + Acetate (R09801, EC 3.5.1.125). Catalysed by N2-acetyl-L-2,4-diaminobutanoate deacetylase: eutE (SM_b20435).
3) L-2,4-Diaminobutanoate => L-Aspartate 4-semialdehyde. L-Glutamate + L-Aspartate 4-semialdehyde <=> 2-Oxoglutarate + L-2,4-Diaminobutanoate (R06977, EC 2.6.1.76). Catalysed by diaminobutyrate-2-oxoglutarate transaminase: rhbA (SMa2400); L-2,4-diaminobutyrate transaminase: SM_b20423.
4) L-Aspartate 4-semialdehyde => L-Aspartate. L-Aspartate 4-semialdehyde + NAD+ + H2O <=> L-Aspartate + NADH + H+ (R09805, EC 1.2.1.-). Catalysed by aspartate-semialdehyde dehydrogenase: SM_b20424.

[Serine biosynthesis, glycerate-3P => serine (module M00020, complete in this genome)]
1) 3-Phospho-D-glycerate <=> 3-Phosphonooxypyruvate. 3-Phospho-D-glycerate + NAD+ <=> 3-Phosphonooxypyruvate + NADH + H+ (R01513, EC 1.1.1.95). Catalysed by D-3-phosphoglycerate dehydrogenase / 2-oxoglutarate reductase: SMa1347, serA (SMc00641), SMc01622, SMc02045.
2) 3-Phosphonooxypyruvate <=> O-Phospho-L-serine. O-Phospho-L-serine + 2-Oxoglutarate <=> 3-Phosphonooxypyruvate + L-Glutamate (R04173, EC 2.6.1.52). Catalysed by phosphoserine aminotransferase: serC (SMc00640).
3) O-Phospho-L-serine => L-Serine. O-Phospho-L-serine + H2O <=> L-Serine + Orthophosphate (R00582, EC 3.1.3.3). Catalysed by phosphoserine phosphatase: serB (SMc01494).

[Betaine biosynthesis, choline => betaine (module M00555, complete in this genome)]
1) Choline => Betaine aldehyde. Choline + Acceptor <=> Betaine aldehyde + Reduced acceptor (R01025, EC 1.1.99.1). Catalysed by choline dehydrogenase: betA (SMc00093).
2) Betaine aldehyde => Betaine. Betaine aldehyde + NAD+ + H2O <=> Betaine + NADH + 2 H+ (R02565, EC 1.2.1.8). Catalysed by betaine-aldehyde dehydrogenase: betB2 (SMa1731), betB (SMc00094). Alternatively: Betaine aldehyde + NADP+ + H2O <=> Betaine + NADPH + 2 H+ (R02566, EC 1.2.1.8). Catalysed by betaine-aldehyde dehydrogenase: betB2, betB.

[Glycine cleavage system (module M00621, complete in this genome)]
1) Glycine + Lipoylprotein <=> [Protein]-S8-aminomethyldihydrolipoyllysine + CO2 (R03425, EC 1.4.4.2). Catalysed by glycine cleavage system P protein (glycine dehydrogenase): gcvP (SMc02049).
2) [Protein]-S8-aminomethyldihydrolipoyllysine + Tetrahydrofolate <=> Dihydrolipoylprotein + 5,10-Methylenetetrahydrofolate + Ammonia (R04125, EC 2.1.2.10). Catalysed by glycine cleavage system T protein (aminomethyltransferase): gcvT (SMc02047).
3) Dihydrolipoylprotein => Lipoylprotein. Dihydrolipoylprotein + NAD+ <=> Lipoylprotein + NADH + H+ (R03815, EC 1.8.1.4). Catalysed by dihydrolipoyl dehydrogenase: lpdA1 (SMc01035), lpdA2 (SMc02487), lpdA3 (SMc03204).
4) From the substrate of step 2: Glycine + Tetrahydrofolate => Ammonia + 5,10-Methylenetetrahydrofolate. Glycine + Tetrahydrofolate + NAD+ <=> 5,10-Methylenetetrahydrofolate + Ammonia + CO2 + NADH + H+ (R01221, EC 1.4.1.27). Catalysed by glycine cleavage system P protein (glycine dehydrogenase): gcvP; dihydrolipoyl dehydrogenase: lpdA1, lpdA2, lpdA3; glycine cleavage system T protein (aminomethyltransferase): gcvT; glycine cleavage system H protein: gcvH (SMc02048).

[Further reactions]
- L-2,4-Diaminobutanoate => 1,3-Diaminopropane. L-2,4-Diaminobutanoate <=> 1,3-Diaminopropane + CO2 (R07650, EC 4.1.1.86). Catalysed by L-2,4-diaminobutyrate decarboxylase: rhbB (SMa2402).
- 5-Hydroxyectoine <=> (2S,3S)-2-Acetamido-3-hydroxy-4-aminobutyrate. 5-Hydroxyectoine + H2O <=> (2S,3S)-2-Acetamido-3-hydroxy-4-aminobutyrate (R13638, EC 3.5.4.44). Catalysed by ectoine hydrolase: eutD.
- (2S,3S)-2-Acetamido-3-hydroxy-4-aminobutyrate => 4-Amino-L-allothreonine. (2S,3S)-2-Acetamido-3-hydroxy-4-aminobutyrate + H2O <=> 4-Amino-L-allothreonine + Acetate (R13639, EC 3.5.1.125). Catalysed by N2-acetyl-L-2,4-diaminobutanoate deacetylase: eutE.
- L-Threonine <=> Glycine. L-Threonine <=> Glycine + Acetaldehyde (R00751, EC 4.1.2.48). Catalysed by threonine aldolase: SMc04029.
- Glycine <=> L-2-Amino-3-oxobutanoic acid. Acetyl-CoA + Glycine <=> CoA + L-2-Amino-3-oxobutanoic acid (R00371, EC 2.3.1.29). Catalysed by glycine C-acetyltransferase: bioF (SMc01565).
- Glycine <=> Glyoxylate. Glycine + 2-Oxoglutarate <=> Glyoxylate + L-Glutamate (R00372, EC 2.6.1.44). Catalysed by alanine-glyoxylate transaminase / serine-glyoxylate transaminase / serine-pyruvate transaminase: SMa1495, sgaA (SMa2139).
- Glycine => 5-Aminolevulinate. Succinyl-CoA + Glycine <=> 5-Aminolevulinate + CoA + CO2 (R00830, EC 2.3.1.37). Catalysed by 5-aminolevulinate synthase: hemA (SMc03104).
- Glycine <=> L-Allothreonine. L-Allothreonine <=> Glycine + Acetaldehyde (R06171, EC 4.1.2.48). Catalysed by threonine aldolase: SMc04029.
- L-Threonine => 2-Oxobutanoate. L-Threonine <=> 2-Oxobutanoate + Ammonia (R00996, EC 4.3.1.19). Catalysed by threonine dehydratase: eutB, SMa1872, ilvA.
- L-Threonine => L-2-Amino-3-oxobutanoic acid. L-Threonine + NAD+ <=> L-2-Amino-3-oxobutanoic acid + NADH + H+ (R01465, EC 1.1.1.103). Catalysed by threonine 3-dehydrogenase: tdh (SMc01564).
- L-Serine <=> Hydroxypyruvate. L-Serine + Pyruvate <=> Hydroxypyruvate + L-Alanine (R00585, EC 2.6.1.51). Catalysed by alanine-glyoxylate transaminase / serine-glyoxylate transaminase / serine-pyruvate transaminase: SMa1495, sgaA.
- L-Serine <=> Glycine. L-Serine + Glyoxylate <=> Hydroxypyruvate + Glycine (R00588, EC 2.6.1.45). Catalysed by alanine-glyoxylate transaminase / serine-glyoxylate transaminase / serine-pyruvate transaminase: SMa1495, sgaA.
- L-Serine => Phosphatidylserine. CDP-diacylglycerol + L-Serine <=> CMP + Phosphatidylserine (R01800, EC 2.7.8.8). Catalysed by CDP-diacylglycerol---serine O-phosphatidyltransferase: pssA (SMc00552).
- L-Serine => L-Tryptophan. L-Serine + Indoleglycerol phosphate <=> L-Tryptophan + D-Glyceraldehyde 3-phosphate + H2O (R02722, EC 4.2.1.20). Catalysed by tryptophan synthase alpha chain: trpA (SMc02765); tryptophan synthase beta chain: trpB (SMc02766).
- D-Glycerate <=> Hydroxypyruvate. D-Glycerate + NAD+ <=> Hydroxypyruvate + NADH + H+ (R01388, EC 1.1.1.81). Catalysed by glyoxylate/hydroxypyruvate reductase: SMa1838, SMc02828.
- D-Glycerate <=> Hydroxypyruvate. D-Glycerate + NADP+ <=> Hydroxypyruvate + NADPH + H+ (R01392, EC 1.1.1.79, 1.1.1.81). Catalysed by glyoxylate/hydroxypyruvate reductase: SMa1838, SMc02828.
- D-Glycerate => 2-Phospho-D-glycerate. D-Glycerate + ATP <=> 2-Phospho-D-glycerate + ADP (R08572, EC 2.7.1.165). Catalysed by glycerate 2-kinase: ttuD2 (SM_b20678), ttuD3 (SMa1406), ttuD1 (SMc04389).
- 2-Phospho-D-glycerate <=> 3-Phospho-D-glycerate (R01518, EC 5.4.2.11). Catalysed by 2,3-bisphosphoglycerate-dependent phosphoglycerate mutase: gpmA (SMc02838).

[Modules complete in this genome]
- Serine biosynthesis, glycerate-3P => serine (M00020)
- Threonine biosynthesis, aspartate => homoserine => threonine (M00018)
- Betaine biosynthesis, choline => betaine (M00555)
- Glycine cleavage system (M00621)
- Betaine degradation, bacteria, betaine => pyruvate (M00975)
- Ectoine degradation, ectoine => aspartate (M00919)
